SRR9275396.asm1 (Gibbons-Lab/2021_microbiome_course_data): Fatty acid synthesis
Organism: an organism or community that the file does not name
4 reactions and 7 genes.
The model file names no subsystems; reactions are grouped by the subsystem or pathway that their identifiers have in BiGG, VMH, KEGG or MetaCyc, so a group may be only a fragment of its pathway.

1. Fatty acid biosynthesis (n-C14:1) (FASC141ACP)
   Dodecanoyl-ACP (n-C12:0ACP) + 2 H+ + Malonyl-[acyl-carrier protein] + NADPH => Acyl carrier protein + CO2 + H2O + NADP+ + Cis-tetradec-7-enoyl-[acyl-carrier protein] (n-C14:1)  (cytosol)
   Genes: (k141_153_127 and k141_18_70 and k141_40_60 and k141_90_153) or (k141_153_127 and k141_40_60 and k141_46_57 and k141_90_153)

2. B-ketoacyl synthetase (octadecanoate) (KAS13), EC 2.3.1.41
   Acetyl-CoA + 23 H+ + 8 Malonyl CoA + 16 NADPH => 8 CO2 + 9 CoA + 7 H2O + 16 NADP+ + Octadecanoate (n-C18:0)  (cytosol)
   Genes: (k141_153_127 and k141_46_4 and k141_46_57 and k141_90_153) or (k141_116_90 and k141_153_127 and k141_46_4 and k141_46_57 and k141_90_153)

3. B-ketoacyl synthetase (n-C18:1) (KAS17)
   Acetyl-CoA + 22 H+ + 8 Malonyl CoA + 15 NADPH => 8 CO2 + 9 CoA + 7 H2O + 15 NADP+ + Octadecenoate (n-C18:1)  (cytosol)
   Genes: (k141_153_127 and k141_46_4 and k141_46_57 and k141_90_153) or (k141_116_90 and k141_153_127 and k141_46_4 and k141_46_57 and k141_90_153)

4. B-ketoacyl synthetase (n-C16:1) (KAS7)
   Acetyl-CoA + 19 H+ + 7 Malonyl CoA + 13 NADPH => 7 CO2 + 8 CoA + 6 H2O + Hexadecenoate (n-C16:1) + 13 NADP+  (cytosol)
   Genes: (k141_153_127 and k141_46_4 and k141_46_57 and k141_90_153) or (k141_116_90 and k141_153_127 and k141_46_4 and k141_46_57 and k141_90_153)

Genes: k141_153_127, k141_18_70, k141_40_60, k141_90_153, k141_46_57, k141_46_4, k141_116_90